Pathway: Lipoic acid metabolism - Acinetobacter baumannii MDR-ZJ06
KEGG pathway abz00785
Organism: Acinetobacter baumannii MDR-ZJ06 (Prokaryotes > Bacteria > other Gammaproteobacteria > Acinetobacter)
Derived from the reference map by orthology, which does not show that the pathway is active here.
Class: Metabolism > Metabolism of cofactors and vitamins

Pyruvate oxidation, pyruvate => acetyl-CoA (module M00307, complete in this genome):
(1) Pyruvate + Thiamin diphosphate => 2-(alpha-Hydroxyethyl)thiamine diphosphate. Pyruvate + Thiamin diphosphate <=> 2-(alpha-Hydroxyethyl)thiamine diphosphate + CO2 (R00014, EC 1.2.4.1). Catalysed by pyruvate dehydrogenase E1 component: aceE (ABZJ_03717).
(2) 2-(alpha-Hydroxyethyl)thiamine diphosphate + Enzyme N6-(lipoyl)lysine <=> [Dihydrolipoyllysine-residue acetyltransferase] S-acetyldihydrolipoyllysine + Thiamin diphosphate (R03270, EC 1.2.4.1). Catalysed by pyruvate dehydrogenase E1 component: aceE.
(3) [Dihydrolipoyllysine-residue acetyltransferase] S-acetyldihydrolipoyllysine => Acetyl-CoA + Enzyme N6-(dihydrolipoyl)lysine. Acetyl-CoA + Enzyme N6-(dihydrolipoyl)lysine <=> CoA + [Dihydrolipoyllysine-residue acetyltransferase] S-acetyldihydrolipoyllysine (R02569, EC 2.3.1.12). Catalysed by pyruvate dehydrogenase E2 component (dihydrolipoyllysine-residue acetyltransferase): ABZJ_03716, ABZJ_01902.
- Alternative to steps 1-3: Pyruvate => Acetyl-CoA. Pyruvate + CoA + NAD+ <=> Acetyl-CoA + CO2 + NADH + H+ (R00209, EC 1.2.1.104). Catalysed by pyruvate dehydrogenase E1 component: aceE; dihydrolipoyl dehydrogenase: ABZJ_03369, lpdA (ABZJ_01903), lpdA (ABZJ_03132); pyruvate dehydrogenase E2 component (dihydrolipoyllysine-residue acetyltransferase): ABZJ_03716, ABZJ_01902.
(4) Enzyme N6-(dihydrolipoyl)lysine <=> Enzyme N6-(lipoyl)lysine. Enzyme N6-(dihydrolipoyl)lysine + NAD+ <=> Enzyme N6-(lipoyl)lysine + NADH + H+ (R07618, EC 1.8.1.4). Catalysed by dihydrolipoyl dehydrogenase: ABZJ_03369, lpdA.

Lipoic acid biosynthesis, plants and bacteria, octanoyl-ACP => dihydrolipoyl-E2/H (module M00881, complete in this genome):
(1) Octanoyl-[acp] => [Lipoyl-carrier protein E2]-N6-octanoyl-L-lysine. Octanoyl-[acp] + Lipoyl-carrier protein E2 <=> [Lipoyl-carrier protein E2]-N6-octanoyl-L-lysine + Acyl-carrier protein (R12427, EC 2.3.1.181). Catalysed by lipoyl(octanoyl) transferase: lipB (ABZJ_03150).
(2) [Lipoyl-carrier protein E2]-N6-octanoyl-L-lysine => Enzyme N6-(dihydrolipoyl)lysine. [Lipoyl-carrier protein E2]-N6-octanoyl-L-lysine + [Fe-S] cluster scaffold protein carrying a [4Fe-4S]2+ cluster + 2 S-Adenosyl-L-methionine + 2 Reduced [2Fe-2S] ferredoxin + 8 H+ <=> Enzyme N6-(dihydrolipoyl)lysine + [Fe-S] cluster scaffold protein + 2 Hydrogen sulfide + 4 Fe2+ + 2 L-Methionine + 2 5'-Deoxyadenosine + 2 Oxidized [2Fe-2S] ferredoxin (R12423, EC 2.8.1.8). Catalysed by lipoyl synthase: lipA (ABZJ_01899), lipA (ABZJ_02725).
(3) From the substrate of step 1: Octanoyl-[acp] => [Glycine cleavage system H]-N6-octanoyl-L-lysine. Octanoyl-[acp] + Glycine cleavage system H <=> [Glycine cleavage system H]-N6-octanoyl-L-lysine + Acyl-carrier protein (R12428, EC 2.3.1.181). Catalysed by lipoyl(octanoyl) transferase: lipB.
(4) [Glycine cleavage system H]-N6-octanoyl-L-lysine => Dihydrolipoylprotein. [Glycine cleavage system H]-N6-octanoyl-L-lysine + [Fe-S] cluster scaffold protein carrying a [4Fe-4S]2+ cluster + 2 S-Adenosyl-L-methionine + 2 Reduced [2Fe-2S] ferredoxin + 8 H+ <=> Dihydrolipoylprotein + [Fe-S] cluster scaffold protein + 2 Hydrogen sulfide + 4 Fe2+ + 2 L-Methionine + 2 5'-Deoxyadenosine + 2 Oxidized [2Fe-2S] ferredoxin (R12424, EC 2.8.1.8). Catalysed by lipoyl synthase: lipA.

Further reactions:
- Dihydrolipoylprotein <=> Lipoylprotein. Dihydrolipoylprotein + NAD+ <=> Lipoylprotein + NADH + H+ (R03815, EC 1.8.1.4). Catalysed by dihydrolipoyl dehydrogenase: ABZJ_03369, lpdA.
- 2-Oxoglutarate + Thiamin diphosphate => 3-Carboxy-1-hydroxypropyl-ThPP. 2-Oxoglutarate + Thiamin diphosphate <=> 3-Carboxy-1-hydroxypropyl-ThPP + CO2 (R00621, EC 1.2.4.2). Catalysed by 2-oxoglutarate dehydrogenase E1 component: ABZJ_03135.
- 3-Carboxy-1-hydroxypropyl-ThPP + Enzyme N6-(lipoyl)lysine <=> [Dihydrolipoyllysine-residue succinyltransferase] S-succinyldihydrolipoyllysine + Thiamin diphosphate (R03316, EC 1.2.4.2). Catalysed by 2-oxoglutarate dehydrogenase E1 component: ABZJ_03135.
- [Dihydrolipoyllysine-residue succinyltransferase] S-glutaryldihydrolipoyllysine => Enzyme N6-(dihydrolipoyl)lysine + Glutaryl-CoA. Glutaryl-CoA + Enzyme N6-(dihydrolipoyl)lysine <=> CoA + [Dihydrolipoyllysine-residue succinyltransferase] S-glutaryldihydrolipoyllysine (R02571, EC 2.3.1.61). Catalysed by 2-oxoglutarate dehydrogenase E2 component (dihydrolipoamide succinyltransferase): odhB (ABZJ_03133).
- [Dihydrolipoyllysine-residue succinyltransferase] S-succinyldihydrolipoyllysine => Succinyl-CoA + Enzyme N6-(dihydrolipoyl)lysine. Succinyl-CoA + Enzyme N6-(dihydrolipoyl)lysine <=> CoA + [Dihydrolipoyllysine-residue succinyltransferase] S-succinyldihydrolipoyllysine (R02570, EC 2.3.1.61). Catalysed by 2-oxoglutarate dehydrogenase E2 component (dihydrolipoamide succinyltransferase): odhB.

Other genes on the map:
- ABZJ_01740: glycine cleavage system protein H [K02437]

Modules complete in this genome:
- Pyruvate oxidation, pyruvate => acetyl-CoA (M00307)
- Lipoic acid biosynthesis, plants and bacteria, octanoyl-ACP => dihydrolipoyl-E2/H (M00881)
